One subsystem of irrev_iPiccel954_patched_WT_Air (pnnl/p_celeri_GEM), a genome-scale metabolic model of an organism or community that the file does not name: 36 reactions and 10 genes.

1. D-lactate transport out via proton symport
   H+ [cytosol] + D-Lactate [cytosol] -> H+ [extracellular space] + D-Lactate [extracellular space]

2. ethanol transport output via diffusion
   Ethanol [cytosol] -> Ethanol [extracellular space]

3. ferrous iron uptake (GTP-dependent), plasma membrane
   Fe2+ [extracellular space] + GTP [cytosol] + H2O [cytosol] -> Fe2+ [cytosol] + GDP [cytosol] + Phosphate [cytosol]
   Genes: GENE4066063 or GENE4063467 or GENE4063675 or GENE4063754 or GENE4066310

4. ferric iron uptake, plasma membrane
   Fe3+ [extracellular space] -> Fe3+ [cytosol]
   Genes: GENE4066216 or GENE4063773

5. ferric iron updtake (oxidizing), plasma membrane, EC 1.16.3.1
   4 Fe2+ [extracellular space] + 4 H+ [extracellular space] + O2 [extracellular space] -> 4 Fe3+ [cytosol] + 2 H2O [extracellular space]
   Genes: GENE4063773

6. hydrogen_transport
   H2 [cytosol] -> H2 [extracellular space]

7. hco3_transport
   H+ [extracellular space] + Bicarbonate [extracellular space] -> H+ [cytosol] + Bicarbonate [cytosol]

8. Aminophospholipid translocase (pail18111Z160), extracellular
   ATP [cytosol] + H2O [cytosol] + 1-Phosphatidyl-D-myo-inositol (1-(11Z)-octadecenoyl,2-hexadecanoyl, 18:1(11Z)/16:0) [cytosol] -> ADP [cytosol] + 1-Phosphatidyl-D-myo-inositol (1-(11Z)-octadecenoyl,2-hexadecanoyl, 18:1(11Z)/16:0) [extracellular space] + Phosphate [cytosol]
   Genes: GENE4068259 or GENE4068259 or GENE4068259 or GENE4068259

9. Aminophospholipid translocase (pail1819Z160), extracellular
   ATP [cytosol] + H2O [cytosol] + 1-Phosphatidyl-D-myo-inositol (1-(9Z)-octadecenoyl,2-hexadecanoyl, 18:1(9Z)/16:0) [cytosol] -> ADP [cytosol] + 1-Phosphatidyl-D-myo-inositol (1-(9Z)-octadecenoyl,2-hexadecanoyl, 18:1(9Z)/16:0) [extracellular space] + Phosphate [cytosol]
   Genes: GENE4068259 or GENE4068259 or GENE4068259 or GENE4068259

10. Aminophospholipid translocase (pe1801819Z), extracellular
   ATP [cytosol] + H2O [cytosol] + phosphatidylethanolamine (18:0/18:1(9Z)) [cytosol] -> ADP [cytosol] + phosphatidylethanolamine (18:0/18:1(9Z)) [extracellular space] + Phosphate [cytosol]
   Genes: GENE4068259 or GENE4068259 or GENE4068259 or GENE4068259

11. Aminophospholipid translocase (pe1801829Z12Z), extracellular
   ATP [cytosol] + H2O [cytosol] + phosphatidylethanolamine (18:0/18:2(9Z,12Z)) [cytosol] -> ADP [cytosol] + phosphatidylethanolamine (18:0/18:2(9Z,12Z)) [extracellular space] + Phosphate [cytosol]
   Genes: GENE4068259 or GENE4068259 or GENE4068259 or GENE4068259

12. Aminophospholipid translocase (pe1801835Z9Z12Z), extracellular
   ATP [cytosol] + H2O [cytosol] + phosphatidylethanolamine (18:0/18:3(5Z,9Z,12Z)) [cytosol] -> ADP [cytosol] + phosphatidylethanolamine (18:0/18:3(5Z,9Z,12Z)) [extracellular space] + Phosphate [cytosol]
   Genes: GENE4068259 or GENE4068259 or GENE4068259 or GENE4068259

13. Aminophospholipid translocase (pe1801845Z9Z12Z15Z), extracellular
   ATP [cytosol] + H2O [cytosol] + phosphatidylethanolamine (18:0/18:4(5Z,9Z,12Z,15Z)) [cytosol] -> ADP [cytosol] + phosphatidylethanolamine (18:0/18:4(5Z,9Z,12Z,15Z)) [extracellular space] + Phosphate [cytosol]
   Genes: GENE4068259 or GENE4068259 or GENE4068259 or GENE4068259

14. Aminophospholipid translocase (pe18111Z1819Z), extracellular
   ATP [cytosol] + H2O [cytosol] + phosphatidylethanolamine (18:1(11Z)/18:1(9Z)) [cytosol] -> ADP [cytosol] + phosphatidylethanolamine (18:1(11Z)/18:1(9Z)) [extracellular space] + Phosphate [cytosol]
   Genes: GENE4068259 or GENE4068259 or GENE4068259 or GENE4068259

15. Aminophospholipid translocase (pe18111Z1829Z12Z), extracellular
   ATP [cytosol] + H2O [cytosol] + phosphatidylethanolamine (18:1(11Z)/18:2(9Z,12Z)) [cytosol] -> ADP [cytosol] + phosphatidylethanolamine (18:1(11Z)/18:2(9Z,12Z)) [extracellular space] + Phosphate [cytosol]
   Genes: GENE4068259 or GENE4068259 or GENE4068259 or GENE4068259

16. Aminophospholipid translocase (pe18111Z1835Z9Z12Z), extracellular
   ATP [cytosol] + H2O [cytosol] + phosphatidylethanolamine (18:1(11Z)/18:3(5Z,9Z,12Z)) [cytosol] -> ADP [cytosol] + phosphatidylethanolamine (18:1(11Z)/18:3(5Z,9Z,12Z)) [extracellular space] + Phosphate [cytosol]
   Genes: GENE4068259 or GENE4068259 or GENE4068259 or GENE4068259

17. Aminophospholipid translocase (pe18111Z1845Z9Z12Z15Z), extracellular
   ATP [cytosol] + H2O [cytosol] + phosphatidylethanolamine (18:1(11Z)/18:4(5Z,9Z,12Z,15Z)) [cytosol] -> ADP [cytosol] + phosphatidylethanolamine (18:1(11Z)/18:4(5Z,9Z,12Z,15Z)) [extracellular space] + Phosphate [cytosol]
   Genes: GENE4068259 or GENE4068259 or GENE4068259 or GENE4068259

18. Aminophospholipid translocase (pe1819Z1819Z), extracellular
   ATP [cytosol] + H2O [cytosol] + phosphatidylethanolamine (18:1(9Z)/18:1(9Z)) [cytosol] -> ADP [cytosol] + phosphatidylethanolamine (18:1(9Z)/18:1(9Z)) [extracellular space] + Phosphate [cytosol]
   Genes: GENE4068259 or GENE4068259 or GENE4068259 or GENE4068259

19. Aminophospholipid translocase (pe1819Z1829Z12Z), extracellular
   ATP [cytosol] + H2O [cytosol] + phosphatidylethanolamine (18:1(9Z)/18:2(9Z,12Z)) [cytosol] -> ADP [cytosol] + phosphatidylethanolamine (18:1(9Z)/18:2(9Z,12Z)) [extracellular space] + Phosphate [cytosol]
   Genes: GENE4068259 or GENE4068259 or GENE4068259 or GENE4068259

20. Aminophospholipid translocase (pe1819Z1835Z9Z12Z), extracellular
   ATP [cytosol] + H2O [cytosol] + phosphatidylethanolamine (18:1(9Z)/18:3(5Z,9Z,12Z)) [cytosol] -> ADP [cytosol] + phosphatidylethanolamine (18:1(9Z)/18:3(5Z,9Z,12Z)) [extracellular space] + Phosphate [cytosol]
   Genes: GENE4068259 or GENE4068259 or GENE4068259 or GENE4068259

21. Aminophospholipid translocase (pe1819Z1845Z9Z12Z15Z), extracellular
   ATP [cytosol] + H2O [cytosol] + phosphatidylethanolamine (18:1(9Z)/18:4(5Z,9Z,12Z,15Z)) [cytosol] -> ADP [cytosol] + phosphatidylethanolamine (18:1(9Z)/18:4(5Z,9Z,12Z,15Z)) [extracellular space] + Phosphate [cytosol]
   Genes: GENE4068259 or GENE4068259 or GENE4068259 or GENE4068259

22. Aminophospholipid translocase (pe1829Z12Z1835Z9Z12Z), extracellular
   ATP [cytosol] + H2O [cytosol] + phosphatidylethanolamine (18:2(9Z,12Z)/18:3(5Z,9Z,12Z)) [cytosol] -> ADP [cytosol] + phosphatidylethanolamine (18:2(9Z,12Z)/18:3(5Z,9Z,12Z)) [extracellular space] + Phosphate [cytosol]
   Genes: GENE4068259 or GENE4068259 or GENE4068259 or GENE4068259

23. Aminophospholipid translocase (pg18111Z160), extracellular
   ATP [cytosol] + H2O [cytosol] + Phosphatidylglycerol (1-(11Z)-octadecenoyl,2-hexadecanoyl, 18:1(11Z)/16:0) [cytosol] -> ADP [cytosol] + Phosphatidylglycerol (1-(11Z)-octadecenoyl,2-hexadecanoyl, 18:1(11Z)/16:0) [extracellular space] + Phosphate [cytosol]
   Genes: GENE4068259 or GENE4068259 or GENE4068259 or GENE4068259

24. Aminophospholipid translocase (pg1819Z160), extracellular
   ATP [cytosol] + H2O [cytosol] + Phosphatidylglycerol (1-(9Z)-octadecenoyl,2-hexadecanoyl, 18:1(9Z)/16:0) [cytosol] -> ADP [cytosol] + Phosphatidylglycerol (1-(9Z)-octadecenoyl,2-hexadecanoyl, 18:1(9Z)/16:0) [extracellular space] + Phosphate [cytosol]
   Genes: GENE4068259 or GENE4068259 or GENE4068259 or GENE4068259

25. Aminophospholipid translocase (pgp18111Z160), extracellular
   ATP [cytosol] + H2O [cytosol] + Phosphatidylglycerophosphate (1-(11Z)-octadecenoyl,2-hexadecanoyl, 18:1(11Z)/16:0) [cytosol] -> ADP [cytosol] + Phosphatidylglycerophosphate (1-(11Z)-octadecenoyl,2-hexadecanoyl, 18:1(11Z)/16:0) [extracellular space] + Phosphate [cytosol]
   Genes: GENE4068259 or GENE4068259 or GENE4068259 or GENE4068259

26. Aminophospholipid translocase (pgp1819Z160), extracellular
   ATP [cytosol] + H2O [cytosol] + Phosphatidylglycerophosphate (1-(9Z)-octadecenoyl,2-hexadecanoyl, 18:1(9Z)/16:0) [cytosol] -> ADP [cytosol] + Phosphatidylglycerophosphate (1-(9Z)-octadecenoyl,2-hexadecanoyl, 18:1(9Z)/16:0) [extracellular space] + Phosphate [cytosol]
   Genes: GENE4068259 or GENE4068259 or GENE4068259 or GENE4068259

27. sulfate transport, extracellular
   H+ [extracellular space] + Sulfate [extracellular space] -> H+ [cytosol] + Sulfate [cytosol]
   Genes: GENE4066916

28. cit transport via diffusion
   Citrate [extracellular space] -> Citrate [cytosol]

29. ura transport via diffusion
   Uracil [extracellular space] -> Uracil [cytosol]

30. Lysine/Cadaverine antiporter (periplasm)
   1,5-Diaminopentane [cytosol] + H+ [cytosol] + L-Lysine [cytosol] -> 1,5-Diaminopentane [extracellular space] + H+ [extracellular space] + L-Lysine [extracellular space]

31. H2s transport (diffusion)
   Hydrogen sulfide [cytosol] -> Hydrogen sulfide [extracellular space]

32. Citrate transport via sodium symport
   Citrate [extracellular space] + Sodium [extracellular space] -> Citrate [cytosol] + Sodium [cytosol]

33. Citrate transport via sodium symport
   Citrate [extracellular space] + 4 Sodium [extracellular space] -> Citrate [cytosol] + 4 Sodium [cytosol]

34. Citrate transport via sodium symport (1:3)
   Citrate [extracellular space] + 3 Sodium [extracellular space] -> Citrate [cytosol] + 3 Sodium [cytosol]

35. Citrate transport via sodium symport
   Citrate [extracellular space] + 2 Sodium [extracellular space] -> Citrate [cytosol] + 2 Sodium [cytosol]

36. formate transport out via proton symport
   Formate [cytosol] + H+ [cytosol] -> Formate [extracellular space] + H+ [extracellular space]
   Genes: GENE4068061 or GENE4068061 or GENE4068061

Genes: GENE4066063, GENE4063467, GENE4063675, GENE4063754, GENE4066310, GENE4066216, GENE4063773, GENE4068259, GENE4066916, GENE4068061

Subsystem: Transport, extracellular